One subsystem of carve_gram_Btheta (inestm28/BioinformaticsDissertation2022), a genome-scale metabolic model of an organism or community that the file does not name: 4 reactions and 2 genes.
The model file names no subsystems; reactions are grouped by the subsystem or pathway that their identifiers have in BiGG, VMH, KEGG or MetaCyc, so a group may be only a fragment of its pathway.

1. Phenylacetaldehyde transport via ABC system  periplasm
   ATP [cytosol] + H2O [cytosol] + Phenylacetaldehyde [periplasm] => ADP [cytosol] + H+ [cytosol] + Phenylacetaldehyde [cytosol] + Phosphate [cytosol]
   Genes: WP_008759963.1

2. Phenyl ethylamine transport via ABC system  periplasm
   ATP [cytosol] + H2O [cytosol] + Phenethylamine [periplasm] => ADP [cytosol] + H+ [cytosol] + Phenethylamine [cytosol] + Phosphate [cytosol]
   Genes: WP_008759963.1

3. Siroheme transport via ABC system  periplasm to cytosol
   ATP [cytosol] + H2O [cytosol] + Siroheme [periplasm] => ADP [cytosol] + H+ [cytosol] + Phosphate [cytosol] + Siroheme [cytosol]

4. Urea transport via ABC system (periplasm)
   ATP [cytosol] + H2O [cytosol] + Urea [periplasm] => ADP [cytosol] + H+ [cytosol] + Phosphate [cytosol] + Urea [cytosol]
   Genes: WP_008767082.1

Genes: WP_008759963.1, WP_008767082.1

Subsystem: Transport, ABC system